One subsystem of Roseibacterium-elongatum (paromita98/RECONSTRUCTION-OF-GENOME-SCALE-METABOLIC-MODEL), a genome-scale metabolic model of Roseicyclus elongatus: 3 reactions.

1. Acetyl-CoA:glycine C-acetyltransferase, EC 2.3.1.29
   Acetyl-CoA + Glycine <=> CoA + 2-Amino-acetoacetate  (cytosol)

2. Acetyl-CoA:glycine C-acetyltransferase, EC 2.3.1.29
   Acetyl-CoA + Glycine <=> CoA + L-2-Amino-acetoacetate  (cytosol)

3. L-Threonine:NAD+ oxidoreductase, EC 1.1.1.103
   NAD + L-Threonine => H+ + NADH + L-2-Amino-acetoacetate  (cytosol)

Subsystem: L-threonine degradation II